A KEGG organism pathway
Organism: Geobacillus sp. Y4.1MC1 (Prokaryotes > Bacteria > Bacilli > Geobacillus)
Derived from the reference map by orthology, which does not show that the pathway is active here.
Only part of this genome's gene assignments is listed here.

Reactions
- D-Glucose 1-phosphate <=> D-Glucose 6-phosphate (R08639, EC 5.4.2.2). Catalysed by phosphoglucomutase: GY4MC1_3235; phosphomannomutase / phosphoglucomutase: GY4MC1_1992.
- 1D-myo-Inositol 3-phosphate => myo-Inositol. 1D-myo-Inositol 3-phosphate + H2O <=> myo-Inositol + Orthophosphate (R01187, EC 3.1.3.25). Catalysed by myo-inositol-1(or 4)-monophosphatase: GY4MC1_2829.
- myo-Inositol => 2,4,6/3,5-Pentahydroxycyclohexanone. myo-Inositol + NAD+ <=> 2,4,6/3,5-Pentahydroxycyclohexanone + NADH + H+ (R01183, EC 1.1.1.18). Catalysed by myo-inositol 2-dehydrogenase / D-chiro-inositol 1-dehydrogenase: GY4MC1_2181.
- D-Glucose => D-Glucose 6-phosphate. ATP + D-Glucose <=> ADP + D-Glucose 6-phosphate (R00299, EC 2.7.1.2). Catalysed by glucokinase: GY4MC1_1122.

This pathway is Streptomycin biosynthesis - Geobacillus sp. Y4.1MC1.
KEGG pathway gmc00521
Class: Metabolism > Biosynthesis of other secondary metabolites
